CDP-6-deoxy-D-gulose biosynthesis in an organism or community that the file does not name
Subsystem of filtered-Reactions.tbl (DriesClose/Validation-PaRMMoSaHN), a genome-scale metabolic model of an organism or community that the file does not name. It holds 5 reactions and 2 genes.

reaction | equation | compartment | EC | gene rule | PMID
alpha-D-Glucose 1-phosphate 1,6-phosphomutase | Glucose-1-phosphate ⇌ D-glucose-6-phosphate | cytosol | 5.4.2.2, 2.7.5.1 | BCPNCO_02660 | -
D-Ribose 1,5-phosphomutase | Ribose 1-phosphate ⇌ ribose-5-phosphate | cytosol | 5.4.2.7, 2.7.5.6 | BCPNCO_02660 or BCPNCO_10615 | -
alpha-D-Hexose 1-phosphate 1,6-phosphomutase | alpha-D-Hexose 1-phosphate ⇌ alpha-D-Hexose 6-phosphate | cytosol | 5.4.2.2, 2.7.5.1 | BCPNCO_02660 | -
alpha-D-glucose 1,6-phosphomutase | Glucose-1-phosphate ⇌ beta-D-Glucose 6-phosphate | cytosol | 5.4.2.2, 2.7.5.1 | BCPNCO_02660 | -
D-Ribose 1,5-phosphomutase | Ribose 1-phosphate ⇌ alpha-D-Ribose 5-phosphate | cytosol | 5.4.2.7, 2.7.5.6 | BCPNCO_02660 or BCPNCO_10615 | -

Genes: BCPNCO_02660, BCPNCO_10615